Reactions with no subsystem in an organism or community that the file does not name (part 14 of 18)
Subsystem of Automatically generated from KEGG database (SysBioChalmers/RAVEN), a genome-scale metabolic model of an organism or community that the file does not name. It holds 4192 reactions.

- UDP-glucose + 13-Hydroxydocosanoate <-> UDP + 13-beta-D-Glucosyloxydocosanoate. UDPglucose:13-hydroxydocosanoate 13-beta-D-glucosyltransferase (EC 2.4.1.158), no gene assigned.
- 5-Carboxy-2-oxohept-3-enedioate <-> CO2 + 2-Oxohept-3-enedioate. 5-oxopent-3-ene-1,2,5-tricarboxylate carboxy-lyase (EC 4.1.1.68), no gene assigned.
- H2O + 2-Oxohept-3-enedioate <-> 4-Hydroxy-2-ketopimelate. rxn02882 (EC 4.2.1.-), no gene assigned.
- H2O + 2-Hydroxyhepta-2,4-dienedioate <-> 4-Hydroxy-2-ketopimelate. rxn03347 (EC 4.2.1.-), no gene assigned.
- 3-Hydroxy-L-glutamate <-> CO2 + GABOB. 3-hydroxy-L-glutamate 1-carboxy-lyase (EC 4.1.1.16), no gene assigned.
- 2 H2O + 4-Chlorobenzyl cyanide <-> NH3 + 4-Chlorophenylacetate. 4-chlorophenylacetonitrile aminohydrolase (EC 3.5.5.5), no gene assigned.
- DDM <-> 4-Chlorophenylacetate. rxn03770, no gene assigned.
- Succinylbenzoyl-CoA <-> CoA + 1-4-Dihydroxy-2-naphthoate. O-succinylbenzoyl-CoA 1,4-dihydroxy-2-naphthoate-lyase (EC 4.1.3.36), no gene assigned.
- Tetrahydroxypteridine <-> Xanthine-8-carboxylate. tetrahydroxypteridine lyase (isomerizing) (EC 5.5.1.3), no gene assigned.
- H2O + [Glycogen-synthase D] <-> Phosphate + [Glycogen-synthase I]. [glycogen-synthase D] phosphohydrolase (EC 3.1.3.42), no gene assigned.
- ATP + CoA + alpha,omega-Dicarboxylic acid <-> PPi + AMP + omega-Carboxyacyl-CoA. alpha(omega)-dicarboxylic acid:CoA ligase (AMP-forming) (EC 6.2.1.23), no gene assigned.
- (S)-4-Hydroxymandelate <-> (R)-4-Hydroxymandelate. (S)-4-hydroxymandelate racemase (EC 5.1.2.2), no gene assigned.
- DOC <-> 20-Hydroxy-3-oxopregn-4-en-21-al. 11-deoxycorticosterone ketol-isomerase (EC 5.3.1.21), no gene assigned.
- 16alpha-Hydroxyprogesterone <-> H2O + 16-Dehydroprogesterone. 16alpha-hydroxyprogesterone hydro-lyase (EC 4.2.1.98), no gene assigned.
- H2O + 2-Carboxy-D-arabinitol 1-phosphate <-> Phosphate + 2-Carboxy-D-arabinitol. 2-carboxy-D-arabinitol-1-phosphate 1-phosphohydrolase (EC 3.1.3.63), no gene assigned.
- NAD + (S)-3-(Imidazol-5-yl)lactate <-> NADH + H+ + Imidazole pyruvate. (S)-3-(imidazol-5-yl)lactate:NAD+ oxidoreductase (EC 1.1.1.111), no gene assigned.
- NADP + (S)-3-(Imidazol-5-yl)lactate <-> NADPH + H+ + Imidazole pyruvate. (S)-3-(imidazol-5-yl)lactate:NADP+ oxidoreductase (EC 1.1.1.111), no gene assigned.
- H2O + Dioctyl phthalate <-> 2-Ethyl-1-hexanol + 2-Ethylhexyl phthalate. bis(2-ethylhexyl)phthalate acylhydrolase (EC 3.1.1.60), no gene assigned.
- 3-Phospho-D-erythronate <-> H2O + Phosphoenol-4-deoxy-3-tetrulosonate. 3-phospho-D-erythronate hydro-lyase (EC 4.2.1.11), no gene assigned.
- Protein asparagine + Oligosaccharide-PP-Dol <-> Dolichyl diphosphate + Glycoprotein with the oligosaccharide chain attached by N-glycosyl linkage to protein L-asparagine. dolichyl-diphosphooligosaccharide:protein-L-asparagine oligopolysaccharidotransferase (EC 2.4.99.18), no gene assigned.
- 2 NADH + 2 H+ + 4-Nitroquinoline 1-oxide <-> H2O + 2 NAD + 4-Hydroxyaminoquinoline N-oxide. NADH:4-nitroquinoline-N-oxide oxidoreductase (EC 1.7.1.9), no gene assigned.
- 2 NADPH + 2 H+ + 4-Nitroquinoline 1-oxide <-> H2O + 2 NADP + 4-Hydroxyaminoquinoline N-oxide. NADPH:4-nitroquinoline-N-oxide oxidoreductase (EC 1.7.1.9), no gene assigned.
- NAD + Propane-1,2-diol 1-phosphate <-> NADH + H+ + Acetol phosphate. propane-1,2-diol-1-phosphate:NAD+ oxidoreductase (EC 1.1.1.7), no gene assigned.
- H2O + N-Substituted aminoacyl-tRNA <-> tRNA + N-Substituted amino acid. aminoacyl-tRNA aminoacylhydrolase (EC 3.1.1.29), no gene assigned.
- Phosphatidylglycerol + Aminoacyl-tRNA <-> tRNA + Aminoacyl-phosphatidylglycerol. rxn06763, no gene assigned.
- Peptidyl-tRNA + Aminoacyl-tRNA <-> tRNA + Peptidyl-aminoacyl-tRNA. peptidyl-tRNA:aminoacyl-tRNA N-peptidyltransferase (EC 2.3.2.12), no gene assigned.
- Ciliatine <-> 1-Hydroxy-2-aminoethylphosphonate. rxn02963 (EC 1.1.99.-), no gene assigned.
- Muconolactone <-> 3-oxoadipate-enol-lactone. 5-oxo-2,5-dihydrofuran-2-acetate delta3-delat2-isomerase (EC 5.3.3.4), no gene assigned.
- NADP + 7alpha-Hydroxycholesterol <-> NADPH + H+ + 7alpha-Hydroxycholest-4-en-3-one. cholest-5-ene-3beta,7alpha-diol:NAD+ 3-oxidoreductase (EC 1.1.1.181), no gene assigned.
- Peptidylproline (omega=180) <-> Peptidylproline (omega=0). peptidylproline cis-trans-isomerase (EC 5.2.1.8), no gene assigned.
- ATP + [Tyrosine-3-monoxygenase] <-> ADP + Phospho-[tyrosine-3-monoxygenase]. ATP:[L-tyrosine,tetrahydropteridine:oxygen oxidoreductase (3-hydroxylating)] O-phosphotransferase (EC 2.7.11.6), no gene assigned.
- PPi + Microsomal-membrane protein <-> Phosphate + O-Phospho-microsomal-membrane protein. pyrophosphate:microsomal-membrane-protein O-phosphotransferase (EC 2.7.99.1), no gene assigned.
- H2O + S-Methyl-3-phospho-1-thio-D-glycerate <-> Phosphate + S-Methyl-1-thio-D-glycerate. S-methyl-3-phospho-1-thio-D-glycerate phosphohydrolase (EC 3.1.3.14), no gene assigned.
- O2 + 2 Juglone <-> 2 3,5-Dihydroxy-1,4-naphthoquinone. 5-hydroxy-1,4-naphthoquinone,water:oxygen oxidoreductase (3-hydroxylating) (EC 1.17.3.4), no gene assigned.
- O2 + 2 C21414 <-> 2 H2O + 2 3,5-Dihydroxy-1,4-naphthoquinone. naphthalene-1,2,4,8-tetrol:oxygen oxidoreductase (EC 1.17.3.4), no gene assigned.
- 4 H2O + 3 NADP + CO2 + Lathosterol <-> 3 NADPH + 3 O2 + 3 H+ + Methostenol. rxn06655 (EC 1.1.1.170, 1.1.1.270, 1.14.18.9), no gene assigned.
- 4alpha-Methylcholesta-8-en-3beta-ol <-> Methostenol. 4alpha-methylcholesta-8-en-3beta-ol delta7-delta8-isomerase (EC 5.3.3.5), no gene assigned.
- NAD + Thiomorpholine 3-carboxylate <-> NADH + H+ + 3,4-Dehydrothiomorpholine-3-carboxylate. thiomorpholine-3-carboxylate:NAD+ 5,6-oxidoreductase (EC 1.5.1.25), no gene assigned.
- NADP + Thiomorpholine 3-carboxylate <-> NADPH + H+ + 3,4-Dehydrothiomorpholine-3-carboxylate. thiomorpholine-3-carboxylate:NADP+ 5,6-oxidoreductase (EC 1.5.1.25), no gene assigned.
- H2O + alpha-N-Peptidyl-L-glutamine <-> NH3 + alpha-N-Peptidyl-L-glutamate. alpha-N-peptidyl-L-glutamine amidohydrolase (EC 3.5.1.43), no gene assigned.
- NADP + 5alpha-Androstan-3beta,17beta-diol <-> NADPH + H+ + Androstanolone. 3beta-hydroxysteroid:NADP+ oxidoreductase (EC 1.1.1.210), no gene assigned.
- 3,5-Dichloro-2,5-dihydro-2-oxofuran-5-acetate <-> 2,4-Dichloro-cis,cis-muconate. 2,4-dichloro-2,5-dihydro-5-oxofuran-2-acetate lyase (decyclizing) (EC 5.5.1.11), no gene assigned.
- PPi + 2,4-Dioxotetrahydropyrimidine D-ribonucleotide <-> PRPP + Hydrouracil. 2,4-dioxotetrahydropyrimidine-nucleotide:pyrophosphate phospho-alpha-D-ribosyltransferase (EC 2.4.2.20), no gene assigned.
- PRPP + Decaprenol phosphate <-> PPi + decaprenylphosphoryl-beta-D-5-phosphoribose. trans,octacis-decaprenylphospho-beta-D-ribofuranose 5-phosphate:diphosphate phospho-alpha-D-ribosyltransferase (EC 2.4.2.45), no gene assigned.
- H2O + decaprenylphosphoryl-beta-D-5-phosphoribose <-> Phosphate + 1-O-({[(2Z,6Z,10Z,14Z,18Z,22Z,26Z,30Z,34E)-3,7,11,15,19,23,27,31,35,39-decamethyltetraconta-2,6,10,14,18,22,26,30,34,38-decaen-1-yl]oxy}phosphinato)-beta-D-ribofuranose. trans,octacis-decaprenylphospho-beta-D-ribofuranose 5-phosphate phosphohydrolase (EC 3.1.3.111), no gene assigned.
- FAD + 1-O-({[(2Z,6Z,10Z,14Z,18Z,22Z,26Z,30Z,34E)-3,7,11,15,19,23,27,31,35,39-decamethyltetraconta-2,6,10,14,18,22,26,30,34,38-decaen-1-yl]oxy}phosphinato)-beta-D-ribofuranose <-> FADH2 + 1-O-({[(2Z,6Z,10Z,14Z,18Z,22Z,26Z,30Z,34E)-3,7,11,15,19,23,27,31,35,39-decamethyltetraconta-2,6,10,14,18,22,26,30,34,38-decaen-1-yl]oxy}phosphinato)-beta-D-erythro-pentofuranos-2-ulose. trans,octacis-decaprenylphospho-beta-D-ribofuranose:FAD 2-oxidoreductase (EC 1.1.98.3), no gene assigned.
- NAD + decaprenylphosphoryl-beta-D-arabinofuranose <-> NADH + H+ + 1-O-({[(2Z,6Z,10Z,14Z,18Z,22Z,26Z,30Z,34E)-3,7,11,15,19,23,27,31,35,39-decamethyltetraconta-2,6,10,14,18,22,26,30,34,38-decaen-1-yl]oxy}phosphinato)-beta-D-erythro-pentofuranos-2-ulose. trans,octacis-decaprenylphospho-beta-D-arabinofuranose:NAD+ 2-oxidoreductase (EC 1.1.1.333), no gene assigned.
- PRPP + ABEE <-> CO2 + PPi + (1S)-1-(4-aminophenyl)-1,4-anhydro-5-O-phosphonato-D-ribitol. 5-phospho-alpha-D-ribose 1-diphosphate:4-aminobenzoate 5-phospho-beta-D-ribofuranosyltransferase (decarboxylating) (EC 2.4.2.54), no gene assigned.
- O2 + Hydrouracil <-> H2O2 + Uracil. 5,6-dihydrouracil:oxygen oxidoreductase (EC 1.3.3.7), no gene assigned.
- Uracil 5-carboxylate <-> CO2 + Uracil. uracil-5-carboxylate carboxy-lyase (uracil-forming) (EC 4.1.1.66), no gene assigned.
- ATP + [RNA polymerase] <-> ADP + Phospho-[DNA-directed RNA polymerase]. ATP:[DNA-directed RNA polymerase] phosphotransferase (EC 2.7.11.23), no gene assigned.
- UDP-glucose + Sarsasapogenin <-> UDP + (25S)-5beta-Spirostan-3beta-ol 3-O-beta-D-glucoside. UDPglucose:(25S)-5beta-spirostan-3beta-ol 3-O-beta-glucosyltransferase (EC 2.4.1.193), no gene assigned.
- H2O + 7-Methylguanosine 5'-triphospho-5'-polynucleotide <-> 7-Methylguanosine 5'-phosphate + Polynucleotide 5'-diphosphate. m7G5'ppp5'X m7GMP phosphohydrolase (EC 3.6.1.59), no gene assigned.
- H2O + 7-Methylguanosine 5'-phosphate <-> Phosphate + 2-amino-9-(beta-D-ribofuranosyl)-7-methyl-6-oxo-6,9-dihydro-1H-purin-7-ium. N7-methyl-GMP phosphohydrolase (EC 3.1.3.91), no gene assigned.
- NADP + Benzyl (2R,3S)-2-methyl-3-hydroxybutanoate <-> NADPH + H+ + Benzyl 2-methyl-3-oxobutanoate. benzyl-(2R,3S)-2-methyl-3-hydroxybutanoate:NADP+ 3-oxidoreductase (EC 1.1.1.217), no gene assigned.
- NADP + Diethyl (2R,3R)-2-methyl-3-hydroxysuccinate <-> NADPH + H+ + Diethyl oxalpropionate. diethyl-(2R,3R)-2-methyl-3-hydroxysuccinate:NADP+ 3-oxidoreductase (EC 1.1.1.229), no gene assigned.
- ATP + Guanidinoethyl methyl phosphate <-> ADP + N'-Phosphoguanidinoethyl methyl phosphate. ATP:guanidinoethyyl-methyl-phosphate phosphotransferase (EC 2.7.3.7), no gene assigned.
- ATP + [Isocitrate dehydrogenase (NADP+)] <-> ADP + [Isocitrate dehydrogenase (NADP+)] phosphate. ATP:[isocitrate dehydrogenase (NADP+)] phosphotransferase (EC 2.7.11.5), no gene assigned.
- ATP + Low-density lipoprotein L-serine <-> ADP + Low-density lipoprotein O-phospho-L-serine. ATP:2,3,2',3'-tetrakis(3-hydroxytetradecanoyl)-D-glucosaminyl-beta-D-1,6-glucosaminyl-beta-phosphate 4-O'-phosphotransferase (EC 2.7.11.29), no gene assigned.
- NAD + Vomifoliol <-> NADH + H+ + Dehydrovomifoliol. vomifoliol:NAD+ oxidoreductase (EC 1.1.1.221), no gene assigned.
- (R)-3-Hydroxydecanoyl-[acyl-carrier protein] <-> H2O + cis-3-Decenoyl-[acyl-carrier protein]. (3R)-3-hydroxydecanoyl-[acyl-carrier protein] hydro-lyase, no gene assigned.
- UDP-N-acetylglucosamine + Estradiol-17alpha 3-D-glucuronoside <-> UDP + 17alpha-(N-Acetyl-D-glucosaminyl)-estradiol 3-D-glucuronoside. UDP-N-acetyl-D-glucosamine:estradiol-17alpha-3-D-glucuronoside 17alpha-N-acetylglucosaminyltransferase (EC 2.4.1.39), no gene assigned.
- Variant-surface-glycoprotein 1,2-dimyristyl-sn-phosphatidylinositol <-> Soluble variant-surface-glycoprotein + 1,2-Dimyristyl-sn-glycerol. variant-surface-glycoprotein-1,2-didecanoyl-sn-phosphatidyl-inositol inositolphosphohydrolase (EC 4.6.1.14), no gene assigned.
- UDP-N-acetylglucosamine + LacCer <-> UDP + Ceramidetrihexoside. UDP-N-acetyl-D-glucosamine:D-galactosyl-1,4-beta-D-glucosylceramide beta-1,3-acetylglucosaminyltransferase (EC 2.4.1.206), no gene assigned.
- UDP-galactose + Ceramidetrihexoside <-> UDP + Lc4Cer. UDPgalactose:N-acetyl-D-glucosaminyl-1,3-D-galactosyl-1,4-D-glucosylceramide beta-D-galactosyltransferase (EC 2.4.1.86), no gene assigned.
- UDP-galactose + Lc4Cer <-> UDP + Ceramidepentasaccharide. rxn06754, no gene assigned.
- UDP-N-acetyl-D-galactosamine + Lc4Cer <-> UDP + Ceramidepentasaccharide. rxn06755, no gene assigned.
- GDP-L-fucose + Ceramidepentasaccharide <-> GDP + Type A glycolipid. rxn06855, no gene assigned.
- UDP-N-acetyl-D-galactosamine + Fuc-alpha1->2Gal-beta1->3GlcNAc-beta1->3Gal-beta1->4Glc-beta1-1'Cer <-> UDP + Type A glycolipid. rxn06857, no gene assigned.
- GDP-L-fucose + Lc4Cer <-> GDP + Fuc-alpha1->2Gal-beta1->3GlcNAc-beta1->3Gal-beta1->4Glc-beta1-1'Cer. rxn06756, no gene assigned.
- UDP + Gal-alpha1->3(Fuc-alpha1->2)Gal-beta1->3GlcNAc-beta1->3LacCer <-> UDP-galactose + Fuc-alpha1->2Gal-beta1->3GlcNAc-beta1->3Gal-beta1->4Glc-beta1-1'Cer. rxn06856, no gene assigned.
- UDP-galactose + LPS <-> UDP + 3-alpha-D-Galactosyl-[lipopolysaccharide glucose]. UDP-alpha-D-galactose:lipopolysaccharide 3-alpha-D-galactosyltransferase (EC 2.4.1.44), no gene assigned.
- UDP-galactose + beta-D-Galactosyl-1,4-N-acetyl-D-glucosaminyl-R <-> UDP + alpha-D-Galactosyl-1,3-beta-D-galactosyl-1,4-N-acetyl-D- glucosaminyl-R. UDP-alpha-D-galactose:beta-D-galactosyl-(1->4)-beta-N-acetyl-D-glucosaminyl-R 3-alpha-D-galactosyltransferase (EC 2.4.1.87), no gene assigned.
- UDP-galactose + LacCer <-> UDP + Trihexosylceramide. UDP-alpha-D-galactose:beta-D-galactosyl-(1->4)-D-glucosyl-(1<->1)-ceramide 4II-alpha-D-galactosyltransferase (EC 2.4.1.228), no gene assigned.
- UDP-N-acetyl-D-galactosamine + Trihexosylceramide <-> UDP + Globoside. UDP-N-acetyl-D-galactosamine:D-galactosyl-1,4-D-galactosyl-1,4--D-glucosylceramide beta-N-acetyl-D-galactosaminyltransferase (EC 2.4.1.79), no gene assigned.
- UDP-galactose + Galactogen <-> UDP + 1,6-beta-D-Galactosylgalactogen. UDP-alpha-D-galactose:galactogen 6-beta-D-galactosyltransferase (EC 2.4.1.205), no gene assigned.
- UDP-galactose + Glycosaminoglycan <-> UDP + D-Galactosylglycosaminoglycan. UDP-alpha-D-galactose:glycosaminoglycan D-galactosyltransferase (EC 2.4.1.74), no gene assigned.
- UDP-galactose + 2-(2-Hydroxyacyl)sphingosine <-> UDP + 1-(beta-D-Galactosyl)-2-(2-hydroxyacyl)sphingosine. UDP-alpha-D-galactose:2-(2-hydroxyacyl)sphingosine 1-beta-D-galactosyltransferase (EC 2.4.1.47), no gene assigned.
- UDP-galactose + D-Galactosyl-1,4-beta-D-glucosyl-R <-> UDP + D-Galactosyl-1,3-beta-D-galactosyl-1,4-beta-D-glucosyl-R. UDP-alpha-D-galactose:D-galactosyl-(1->4)-beta-D-glucosyl-R 3-beta-galactosyltransferase (EC 2.4.1.179), no gene assigned.
- UDP-galactose + N-Acetyl-beta-D-glucosaminyl-glycopeptide <-> UDP + beta-D-Galactosyl-1,4-N-acetyl-beta-D-glucosaminylglycopeptide. UDP-alpha-D-galactose:N-acetyl-beta-D-glucosaminylglycopeptide 4-beta-galactosyltransferase (EC 2.4.1.38), no gene assigned.
- UDP-galactose + alpha-L-Fucosyl-(1->2)-D-galactosyl-R <-> UDP + alpha-D-galactosyl-(1,3)-[alpha-L-fucosyl-(1,2)]-D-galactoside. UDPgalactose:glycoprotein-alpha-L-fucosyl-(1,2)-D-galactose (EC 2.4.1.37), no gene assigned.
- UDP + TGDG <-> UDP-galactose + 2,3-Di-O-acyl-1-O-(6-O-alpha-D-galactosyl-beta-D-galactosyl)-D- glycerol. rxn06849, no gene assigned.
- UDP-galactose + (3beta,22beta)-22,24-dihydroxyolean-12-en-3-yl beta-D-glucopyranosiduronate <-> UDP + (3beta,4beta,21alpha)-21,23-dihydroxyolean-12-en-3-yl (2-O-beta-D-galactopyranosyl)-beta-D-glucopyranosiduronate. UDP-alpha-D-galactose:soyasapogenol B 3-O-glucuronide beta-D-galactosyltransferase (EC 2.4.1.272), no gene assigned.
- UDP-L-rhamnose + (3beta,4beta,21alpha)-21,23-dihydroxyolean-12-en-3-yl (2-O-beta-D-galactopyranosyl)-beta-D-glucopyranosiduronate <-> UDP + Soyasaponin I. UDP-rhamnose:soyasaponin III rhamnosyltransferase (EC 2.4.1.273), no gene assigned.
- Soyasapogenol B <-> Soyasaponin I. rxn12011, no gene assigned.
- UDP-galactose + Ceramidetrihexoside <-> UDP + D-Galactosyl-1,4-N-acetyl-beta-D-glucosaminyl-1,3-beta-D-galactosyl- 1,4-beta-D-glucosylceramide. UDP-alpha-D-galactose:N-acetyl-beta-D-glucosaminyl-(1->3)-beta-D-galactosyl-(1->4)-beta-D-glucosyl-(1<->1)-ceramide 4-beta-D-galactosyltransferase (EC 2.4.1.275), no gene assigned.
- UDP-N-acetylglucosamine + D-Galactosyl-1,4-N-acetyl-beta-D-glucosaminyl-1,3-beta-D-galactosyl- 1,4-beta-D-glucosylceramide <-> UDP + N-Acetyl-D-glucosaminyl-1,6-beta-D-galactosyl-1,4-N-acetyl-beta-D- glucosaminyl-1,3-beta-D-galactosyl-1,4-beta-D-glucosylceramide. UDP-N-acetyl-D-glucosamine:D-galactosyl-1,4-N-acetyl-beta-D-glucosaminyl-1,3-beta-D-galactosyl-1,4-beta-D-glucosylceramide beta-1,6-N-acetylglucosaminyltransferase (EC 2.4.1.150), no gene assigned.
- CMP-N-acetylneuraminate + D-Galactosyl-1,4-N-acetyl-beta-D-glucosaminyl-1,3-beta-D-galactosyl- 1,4-beta-D-glucosylceramide <-> CMP + Neu5Ac-alpha2->3Gal-beta1->4GlcNAc-beta1->3Gal-beta1->4Glc-beta1- >1'Cer. CMP-N-acetylneuraminate:neolactotetraosylceramide (EC 2.4.3.6), no gene assigned.
- UDP-N-acetylglucosamine + D-Galactosyl-1,4-N-acetyl-beta-D-glucosaminyl-1,3-beta-D-galactosyl- 1,4-beta-D-glucosylceramide <-> UDP + N-Acetyl-D-glucosaminyl-1,3-beta-D-galactosyl-1,4-N-acetyl-beta-D- glucosaminyl-1,3-beta-D-galactosyl-1,4-beta-D-glucosylceramide. UDP-N-acetyl-D-glucosamine:beta-D-galactosyl-1,4-N-acetyl-beta-D-glucosaminyl-1,3-beta-D-galactosyl-1,4-beta-D-glucosylceramide beta-1,3-acetylglucosaminyltransferase (EC 2.4.1.149), no gene assigned.
- UDP-galactose + IdB 1027 <-> UDP + Cyanidin 3-O-galactoside. UDP-alpha-D-galactose:cyanidin 3-O-galactosyltransferase (EC 2.4.1.294), no gene assigned.
- UDP-xylose + Cyanidin 3-O-galactoside <-> UDP + Cyanidin 3-O-(beta-D-xylosyl-(1->2)-beta-D-galactoside). UDP-alpha-D-xylose:cyanidin-3-O-beta-D-galactoside 2''-O-xylosyltransferase (EC 2.4.2.50), no gene assigned.
- UDP-galactose + 1,2-Diacyl-3-O-(alpha-D-glucopyranosyl)-sn-glycerol <-> UDP + C20906. UDP-galactose:1,2-diacyl-3-O-(alpha-D-glucopyranosyl)-sn-glycerol (1->2) galactosyltransferase (EC 2.4.1.-), no gene assigned.
- UDP-galactose + N-Acetyl-D-glucosaminide <-> UDP + 1,3-beta-D-Galactosyl-N-acetyl-D-glucosaminyl-R. UDP-alpha-D-galactose:N-acetyl-beta-D-glucosaminyl-R 3-beta-D-galactosyltransferase (EC 2.4.1.86), no gene assigned.
- GDP-L-fucose + 1,3-beta-D-Galactosyl-N-acetyl-D-glucosaminyl-R <-> GDP + 1,3-beta-D-Galactosyl-(alpha-1,4-L-fucosyl)-N-acetyl-D-glucosaminyl- R. GDP-L-fucose:beta-D-galactosyl-N-acetyl-D-glucosaminyl-R 4-fucosyltransferase (EC 2.4.1.65), no gene assigned.
- NADPH + O2 + H+ + MPTP <-> H2O + NADP + 1-Methyl-4-phenyl-1,2,3,6-tetrahydropyridine N-oxide. 1-methyl-4-phenyl-1,2,3,6-tetrahydropyridine,NADPH:oxygen oxidoreductase (N-oxide-forming) (EC 1.14.13.8), no gene assigned.
- (E)-2-(2-Furyl)-3-(5-nitro-2-furyl)acrylamide <-> (Z)-2-(2-Furyl)-3-(5-nitro-2-furyl)acrylamide. (E)-2-(2-furyl)-3-(5-nitro-2-furyl)acrylamide cis-trans-isomerase (EC 5.2.1.6), no gene assigned.
- NADP + Alprostadil <-> NADPH + H+ + (13E)-11alpha-Hydroxy-9,15-dioxoprost-13-enoate. (13E)-(15S)-11alpha,15-dihydroxy-9-oxoprost-13-enoate:NADP+ 15-oxidoreductase (EC 1.1.1.197), no gene assigned.
- NAD + C22454 <-> NADH + H+ + (13E)-11alpha-Hydroxy-9,15-dioxoprost-13-enoate. 11alpha-hydroxy-9,15-dioxoprostanoate:NAD+ Delta13-oxidoreductase (EC 1.3.1.48), no gene assigned.
- NADP + C22454 <-> NADPH + H+ + (13E)-11alpha-Hydroxy-9,15-dioxoprost-13-enoate. 11alpha-hydroxy-9,15-dioxoprostanoate:NADP+ Delta13-oxidoreductase (EC 1.3.1.48), no gene assigned.
- CMP-N-acetylneuraminate + alpha-N-Acetylneuraminyl-2,3-beta-D-galactosyl-R <-> CMP + alpha-N-Acetylneuraminyl-2,8-alpha-N-acetylneuraminyl-2,3-beta-D- galactosyl-R. CMP-N-acetylneuraminate:alpha-N-acetylneuraminyl-2,3-beta-D-galactoside alpha-2,8-N-acetylneuraminyltransferase (EC 2.4.3.8), no gene assigned.
- PGA1 <-> Prostaglandin C1. rxn03138 (EC 5.3.3.9), no gene assigned.
- UDP-N-acetylglucosamine + beta-D-Galactosyl-1,3-N-acetyl-D-galactosaminyl-R <-> UDP + beta-D-Galactosyl-1,3-(N-acetyl-beta-D-glucosaminyl-1,6)-N-acetyl-D- galactosaminyl-R. UDP-N-acetyl-D-glucosamine:O-glycosyl-glycoprotein (N-acetyl-D-glucosamine to N-acetyl-D-galactosamine of beta-D-galactosyl-1,3-N-acetyl-D-galactosaminyl-R) beta-1,6-N-acetyl-D-glucosaminyltransferase (EC 2.4.1.102), no gene assigned.
- UDP-N-acetylglucosamine + beta-D-Galactosyl-1,3-(N-acetyl-beta-D-glucosaminyl-1,6)-N-acetyl-D- galactosaminyl-R <-> UDP + N-Acetyl-beta-D-glucosaminyl-1,3-beta-D-galactosyl-1,3-(N-acetyl- beta-D-glucosaminyl-1,6)-N-acetyl-D-galactosaminyl-R. UDP-N-acetyl-D-glucosamine:beta-D-galactosyl-(1->3)-[N-acetyl-D-glucosaminyl-(1->6)]-N-acetyl-D-galactosaminyl-R 3-beta-N-acetyl-D-glucosaminyltransferase (EC 2.4.1.146), no gene assigned.
- UDP-glucose + Nuatigenin <-> UDP + (20S,22S,25S)-22,25-Epoxyfurost-5-ene-3beta,26-diol 3-O-beta-D-glucoside. UDPglucose:(20S,22S,25S)-22,25-epoxyfurost-5-ene-3beta,26-diol 3-O-beta-D-glucosyltransferase (EC 2.4.1.192), no gene assigned.
- ATP + Dephospho-[[hydroxymethylglutaryl-CoA reductase (NADPH)]kinase] <-> ADP + [[Hydroxymethylglutaryl-CoA reductase (NADPH)]kinase]. ATP:dephopho-[[hydroxymethylglutaryl-CoA reductase (NADPH)] kinase] phopshotransferase (EC 2.7.11.3), no gene assigned.
- CMP-N-acetylneuraminate + beta-D-Galactosyl-1,3-N-acetyl-D-galactosaminyl-R <-> CMP + alpha-N-Acetylneuraminyl-2,3-beta-D-galactosyl-1,3-N-acetyl-alpha-D- galactosaminyl-R. CMP-N-acetylneuraminate:beta-D-galactoside alpha-2,3-N-acetylneuraminyltransferase (EC 2.4.3.4), no gene assigned.
- CMP-N-acetylneuraminate + beta-D-Galactosyl-1,4-N-acetyl-D-glucosaminyl-glycoprotein <-> CMP + alpha-N-Acetylneuraminyl-2,3-beta-D-galactosyl-1,4-N-acetyl-D- glucosaminyl-glycoprotein. CMP-N-acetylneuraminate:beta-D-galactosyl-1,4-N-acetyl-D-glucosaminyl-glycoprotein alpha-2,3-N-acetylneuraminyltransferase (EC 2.4.3.6), no gene assigned.
- O2 + 5-Amino-4-chloro-2-(2,3-dihydroxyphenyl)-3(2H)-pyridazinone <-> 5-Amino-4-chloro-2-(2-hydroxymuconoyl)-3(2H)-pyridazinone. 5-amino-4-chloro-2-(2',3'-dihydroxyphenyl)-3(2H)-pyridazinone 1',2'-oxidoreductase (decyclizing) (EC 1.13.11.36), no gene assigned.
- UDP-N-acetyl-D-galactosamine + D-Glucuronyl-N-acetyl-1,3-beta-D-galactosaminylproteoglycan <-> UDP + N-Acetyl-beta-D-galactosaminyl-1,4-beta-D-glucuronyl-N-acetyl-1,3- beta-D-galactosaminylproteoglycan. UDP-N-acetyl-D-galactosamine:D-glucuronyl-N-acetyl-1,3-beta-D-galactosaminylproteoglycan beta-1,4-N-acetylgalactosaminyltransferase (EC 2.4.1.175), no gene assigned.
- UDPglucuronate + 3-beta-D-Galactosyl-4-beta-D-galactosyl-O-beta-D-xylosylprotein <-> UDP + beta-D-Glucuronyl-1,3-D-galactosylproteoglycan. UDPglucuronate:3-beta-D-galactosyl-4-beta-D-galactosyl-O-beta-D-xylosylprotein D-glucuronosyltransferase (EC 2.4.1.135), no gene assigned.
- UDP-N-acetylglucosamine + beta-D-Glucuronyl-1,3-D-galactosylproteoglycan <-> UDP + alpha-N-Acetyl-D-glucosaminyl-(1->4)-beta-D-glucuronosyl-(1->3)- beta-D-galactosyl-(1->3)-beta-D-galactosyl-(1->4)-beta-D- xylosylproteoglycan. UDP-N-acetyl-D-glucosamine:beta-D-glucuronosyl-(1->3)-beta-D-galactosyl-(1->3)-beta-D-galactosyl-(1->4)-beta-D-xylosyl-proteoglycan; (EC 2.4.1.223), no gene assigned.
- H2O + (5Z,9E,14Z)-(8xi,11R,12S)-11,12-epoxy-8-hydroxyicosa-5,9,14-trienoate <-> (5Z,9E,12S,14Z)-8,11,12-trihydroxyicosa-5,9,14-trienoate. (5Z,9E,14Z)-(8xi,11R,12S)-11,12-epoxy-8-hydroxyicosa-5,9,14-trienoate hydrolase (EC 3.3.2.7), no gene assigned.
- UDP-N-acetylglucosamine + 1,3-alpha-D-Mannosyl-1,2-alpha-D-mannosyl-1,2-alpha-D-mannosyl-D- mannose <-> UDP + 1,3-alpha-D-Mannosyl-(1,2-N-acetyl-alpha-D-glucosaminyl)-1,2-alpha- D-mannosyl-1,2-alpha-D-mannosyl-D-mannose. UDP-N-acetyl-D-glucosamine:mannotetraose alpha-N-acetyl-D-glucosaminyltransferase (EC 2.4.1.138), no gene assigned.
- NADP + (+/-)-Dihydrobunolol <-> NADPH + H+ + (+/-)-Bunolol. (+/-)-5-[(tert-butylamino)-2'-hydroxypropoxyl]-1,2,3,4-tetrahydro-1-naphthol:NADP+ oxidoreductase (EC 1.1.1.160), no gene assigned.
- CMP-N-acetylneuraminate + alpha-N-Acetylneuraminyl-2,3-beta-D-galactosyl-1,3-N-acetyl-D- galactosaminyl-R <-> CMP + alpha-N-Acetylneuraminyl-2,3-beta-D-galactose-1,3-(alpha-N- acetylneuraminyl-2,6)-N-acetyl-D-galactosaminyl-R. CMP-N-acetylneuraminate:(alpha-N-acetylneuraminyl-2,3-beta-D-galactosyl-1,3)-N-acetyl-D-galactosaminide alpha-2,6-N-acetylneuraminyltransferase (EC 2.4.3.7), no gene assigned.
- H2O + 1-(4-Amino-2-methylpyrimid-5-ylmethyl)-3-(beta-hydroxyethyl)-2- methylpyridinium bromide <-> NH3 + 1-(4-Hydroxy-2-methylpyrimid-5-ylmethyl)-3-(beta-hydroxyethyl)-2- methylpyridinium bromide. 1-(4-amino-2-methylpyrimid-5-ylmethyl)-3-(beta-hydroxyethyl)-2-methylpyridinium-bromide aminohydrolase (EC 3.5.4.20), no gene assigned.
- UDP-N-acetylglucosamine + 2,6-Bis(N-acetyl-beta-D-glucosaminyl)-alpha-D-mannosyl-R <-> UDP + 2,4,6-Tris(N-acetyl-beta-D-glucosaminyl)-alpha-D-mannosyl-R. UDP-N-acetyl-D-glucosamine:2,6-bis(N-acetyl-beta-D-glucosaminyl)-alpha-D-mannosyl-glycoprotein 4-beta-N-acetyl-D-glucosaminyltransferase (EC 2.4.1.201), no gene assigned.
- UDP-N-acetylglucosamine + alpha-D-Mannosyl-1,6-(N-acetyl-beta-D-glucosaminyl-1,2-alpha-D- mannosyl-1,3)-beta-D-mannosyl-R <-> UDP + N-Acetyl-beta-D-glucosaminyl-1,2-alpha-D-mannosyl-1,6-(N-acetyl- beta-D-glucosaminyl-1,2-alpha-D-mannosyl-1,3)-beta-D-mannosyl-R. UDP-N-acetyl-D-glucosamine:glycoprotein (N-acetyl-D-glucosamine to alpha-D-mannosyl-1,6-(R1)-beta-D-mannosyl-R2) beta-1,2-N-acetyl-D-glucosaminyltransferase (EC 2.4.1.143), no gene assigned.
- UDP-N-acetylglucosamine + 3-(2-[N-Acetyl-beta-D-glucosaminyl]-alpha-D-mannosyl)-beta-D- mannosyl-R <-> UDP + 3-(2,4-Bis[N-acetyl-beta-D-glucosaminyl]-alpha-D-mannosyl)-beta-D- mannosyl-R. UDP-N-acetyl-D-glucosamine:3-[2-(N-acetyl-beta-D-glucosaminyl)-alpha-D-mannosyl]-glycoprotein 4-beta-N-acetyl-D-glucosaminyltransferase (EC 2.4.1.145), no gene assigned.
- 1-Alkyl-2-arachidonyl-sn-glycero-3-phosphocholine + 1-Radyl-2-lyso-sn-glycero-3-phosphoethanolamine <-> 1-Alkyl-sn-glycero-3-phosphocholine + 1-Alkyl-2-arachidonyl-sn-glycero-3-phosphoethanolamine. 1-organyl-2-arachidonyl-sn-glycero-3-phosphocholine:1-organyl-2-lyso-sn-glycero-3-phosphoethanolamine arachidonoyltransferase (CoA-independent) (EC 2.3.1.147), no gene assigned.
- 1-Radyl-2-lyso-sn-glycero-3-phosphoethanolamine + 1-Radyl-2-acyl-sn-glycero-3-phosphocholine <-> 1-Alkyl-sn-glycero-3-phosphocholine + 1-Alkyl-2-acylglycerophosphoethanolamine. 1-organyl-2-acyl-sn-glycero-3-phosphocholine:1-organyl-2-lyso-sn-glycero-3-phosphoethanolamine acyltransferase (CoA-dependent) (EC 2.3.1.148), no gene assigned.
- 2-Acetyl-1-alkyl-sn-glycero-3-phosphocholine + 1-Radyl-2-acyl-sn-glycero-3-phospholipid <-> 1-Alkyl-sn-glycero-3-phosphocholine + 1-Radyl-2-acetyl-sn-glycero-3-phospholipid. 1-alkyl-2-acyl-sn-glycero-3-phosphocholine:1-organyl-2-lyso-sn-glycero-3-phospholipid acetyltransferase (EC 2.3.1.149), no gene assigned.
- Phaseollidin hydrate <-> H2O + Phaseollidin. phaseollidin-hydrate hydro-lyase; (EC 4.2.1.97), no gene assigned.
- (2S)-2-Methylacyl-CoA <-> (2R)-2-Methylacyl-CoA. (2S)-2-methylacyl-CoA 2-epimerase (EC 5.1.99.4), no gene assigned.
- UTP + [Protein-PII] <-> PPi + Uridylyl-[protein-PII]. UTP:[protein-PII] uridylyltransferase (EC 2.7.7.59), no gene assigned.
- L-Lysine 1,6-lactam <-> D-2-Amino-hexano-6-lactam. L-2-amino-hexano-6-lactam racemase (EC 5.1.1.15), no gene assigned.
- H2O + ATP + Selenomethionine <-> Phosphate + PPi + Se-Adenosylselenomethionine. ATP:L-selenomethione S-adenosyltransferase (EC 2.5.1.6), no gene assigned.
- Se-Adenosylselenomethionine + R <-> Se-Adenosylselenohomocysteine + CH3-R. rxn06818 (EC 2.1.1.-), no gene assigned.
- 4-Carboxy-4-hydroxy-2-oxoadipate <-> H2O + 4-Carboxy-2-oxo-3-hexenedioate. 4-carboxy-4-hydroxy-2-oxoadipate hydro-lyase (EC 4.2.1.80), no gene assigned.
- NADPH + O2 + H+ + 5-Cholestene <-> H2O + NADP + 5,6beta-Epoxy-5beta-cholestane. rxn03277 (EC 1.14.13.-), no gene assigned.
- H2O + 5,6beta-Epoxy-5beta-cholestane <-> 5alpha-Cholestan-5alpha,6beta-diol. rxn11622 (EC 3.3.2.-), no gene assigned.
- H2O + 5,6alpha-Epoxy-5alpha-cholestane <-> 5alpha-Cholestan-5alpha,6beta-diol. rxn11623 (EC 3.3.2.-), no gene assigned.
- NADPH + O2 + H+ + 5-Cholestene <-> H2O + NADP + 5,6alpha-Epoxy-5alpha-cholestane. rxn11621 (EC 1.14.13.-), no gene assigned.
- NAD + 5beta-Cholestane-3alpha,7alpha,26-triol <-> NADH + H+ + 3alpha,7alpha-Dihydroxy-5beta-cholestan-26-al. rxn03282 (EC 1.1.1.1), no gene assigned.
- H2O + NAD + 3alpha,7alpha-Dihydroxy-5beta-cholestan-26-al <-> NADH + H+ + 3alpha,7alpha-Dihydroxy-5beta-cholestanate. 3alpha,7alpha-dihydroxy-5beta-cholestan-26-al:NAD+ oxidoreductase (EC 1.2.1.3), no gene assigned.
- NADPH + O2 + 2-Hexaprenylphenol <-> H2O + NADP + 2-Hexaprenyl-6-hydroxyphenol. rxn03388 (EC 1.14.13.-), no gene assigned.
- 4-Hydroxy-L-threonine <-> CO2 + 3-Aminopropane-1,2-diol. rxn03447 (EC 4.1.1.-), no gene assigned.
- NADPH + Cytochrome P-450 oxidized form <-> NADP + H+ + Cytochrome P-450 reduced form. NADPH:cytochrome-P-450 oxidoreductase (EC 1.6.2.4), no gene assigned.
- O2 + 6-Chlorohydroxyquinol <-> 2-Chloromaleylacetate. 6-chlorobenzene-1,2,4-triol:oxygen 7S,8S-oxidoreductase, no gene assigned.
- NADH + O2 + H+ + Quinolin-4-ol <-> H2O + NAD + Quinoline-3,4-diol. quinolin-4(1H)-one,NADH:oxygen oxidoreductase (3-oxygenating) (EC 1.14.13.62), no gene assigned.
- NADH + O2 + H+ + 2-Quinolone <-> NAD + 2,5,6-Trihydroxy-5,6-dihydroquinoline. quinolin-2-ol,NADH:oxygen oxidoreductase (5,6-hydroxylating) (EC 1.14.12.16), no gene assigned.
- NADH + O2 + H+ + 2-Quinolone <-> H2O + NAD + Quinolin-2,8-diol. quinolin-2-ol,NADH:oxygen oxidoreductase (8-hydroxylating) (EC 1.14.13.61), no gene assigned.
- H2O + Lacto-N-tetraose <-> LACT + Lacto-N-biose. lacto-N-tetraose lacto-N-biosylhydrolase (EC 3.2.1.140), no gene assigned.
- H2O + Phthalylamide <-> Substituted amine + Phthalate. phthalyl-amide amidohydrolase (EC 3.5.1.79), no gene assigned.
- H2O + C22524 <-> Substituted amine + C22525. R13025 (EC 1.5.3.25), no gene assigned.
- H2O + O2 + C22523 <-> H2O2 + Substituted amine + C22525. N-(1-deoxy-D-fructos-1-yl)amine:oxygen 2-oxidoreductase (glucosone-forming) (EC 1.5.3.25), no gene assigned.
- 2 H2O2 + 1-Amino-4-{[3-({4-chloro-6-[(3-sulfophenyl)amino]-1,3,5-triazin-2-yl}amino)-4-sulfophenyl]amino}-9,10-dihydro-9,10-dioxoanthracene-2-sulfonic acid <-> 2 H2O + Phthalate + C20938 + C20939. reactive-blue-5:hydrogen-peroxide oxidoreductase (EC 1.11.1.19), no gene assigned. Incomplete reaction
- 2 H2O + Methylenediurea <-> CO2 + 2 NH3 + N-(Hydroxymethyl)urea. methylenediurea aminohydrolase (EC 3.5.3.21), no gene assigned.
- H2O + N-(Aminomethyl)urea <-> NH3 + N-(Hydroxymethyl)urea. N-(aminomethyl)urea aminohydrolase (EC 3.5.1.141, 3.5.3.21), no gene assigned.
- H2O + Methylenediurea <-> NH3 + N-(Carboxyaminomethyl)urea. methylenediurea aminohydrolase (EC 3.5.1.141, 3.5.3.21), no gene assigned.
- N-(Carboxyaminomethyl)urea <-> CO2 + N-(Aminomethyl)urea. N-(carboxyaminomethyl)urea aminohydrolase (EC 3.5.1.141, 3.5.3.21), no gene assigned.
- 2-Aryl-2-methylmalonate <-> CO2 + 2-Arylpropionate. 2-Aryl-2-methylmalonate carboxy-lyase (EC 4.1.1.76), no gene assigned.
- 16-alpha-Hydroxypregnenolone <-> H2O + 16,17-Didehydropregnenolone. 16-alpha-hydroxypregnenolone hydro-lyase (EC 4.2.1.98), no gene assigned.
- [Protein]-L-serine <-> [Protein]-D-serine. [protein]-L-serine epimerase (EC 5.1.1.16), no gene assigned.
- H2O + NADP + Pyrogallol <-> NADPH + O2 + H+ + Resorcin. rxn03564, no gene assigned.
- NAD + cis-1,2-Dihydroxy-1,2-dihydrodibenzothiophene <-> NADH + H+ + 1,2-Dihydroxydibenzothiophene. cis-1,2-dihydroxy-1,2-dihydrodibenzothiophene:NAD+ oxidoreductase (EC 1.3.1.60), no gene assigned.
- NAD + 5,6-Dihydroxy-3-methyl-2-oxo-1,2,5,6-tetrahydroquinoline <-> NADH + H+ + 5,6-Dihydroxy-3-methyl-2-oxo-1,2-dihydroquinoline. 5,6-dihydroxy-3-methyl-2-oxo-1,2-dihydroquinoline:NAD+ oxidoreductase (EC 1.3.1.65), no gene assigned.
- NAD + (1S,3R,4S)-3,4-Dihydroxycyclohexane-1-carboxylate <-> NADH + H+ + (1S,4S)-4-Hydroxy-3-oxocyclohexane-1-carboxylate. (1S,3R,4S)-3,4-dihydroxycyclohexane-1-carboxylate:NAD+ 3-oxidoreductase (EC 1.1.1.166), no gene assigned.
- NADH + O2 + H+ + Myristoyl-CoA <-> 2 H2O + NAD + (11E)-Tetradecenoyl-CoA. n-tetradecanoyl-CoA,NADPH2:O2 oxidoreductase [11-(E) desaturating], no gene assigned.
- NADPH + O2 + H+ + Myristoyl-CoA <-> 2 H2O + NADP + (11E)-Tetradecenoyl-CoA. n-tetradecanoyl-CoA,NADPH:O2 oxidoreductase [11-(E) desaturating], no gene assigned.
- NADH + O2 + H+ + Myristoyl-CoA <-> 2 H2O + NAD + (11Z)-Tetradecenoyl-CoA. n-tetradecanoyl-CoA,NADH:O2 oxidoreductase [11-(Z) desaturating], no gene assigned.
- NADPH + O2 + H+ + Myristoyl-CoA <-> 2 H2O + NADP + (11Z)-Tetradecenoyl-CoA. n-tetradecanoyl-CoA,NADPH:O2 oxidoreductase [11-(Z) desaturating], no gene assigned.
- UDP-glucose + cis-p-Coumarate <-> UDP + 4'-O-beta-D-Glucosyl-cis-p-coumarate. UDPglucose:cis-p-coumarate beta-D-glucosyltransferase (EC 2.4.1.209), no gene assigned.
- UDP-glucose + Evodin <-> UDP + Glucosyl-limonin. UDP-glucose:limonin glucosyltransferase (EC 2.4.1.210), no gene assigned.
- UDP-glucose + Limonoate A-ring-lactone <-> UDP + Glucosyl-limonin. UDP-glucose:limonoate-A-ring-lactone glucosyltransferase (EC 2.4.1.210), no gene assigned.
- H2O + O2 + N-Methylputrescine <-> NH3 + H2O2 + 4-Methylaminobutanal. rxn03639 (EC 1.4.3.22), no gene assigned.
- 4-Methylaminobutanal <-> H2O + 1-Methylpyrrolinium. rxn03640, no gene assigned.
- 1-Methylpyrrolinium <-> Methyl ecgonine. R08429, no gene assigned.
- 1-Methylpyrrolinium <-> (-)-Hygrine. R08428, no gene assigned. Incomplete reaction
- 1-Methylpyrrolinium <-> Tropinone. rxn12078, no gene assigned. Incomplete reaction
- 4-Hydroxybutyryl-CoA <-> H2O + 3-Butenoyl-CoA. 4-hydroxybutanoyl-CoA hydro-lyase, no gene assigned.
- 2-(4'-Chlorophenyl)-3,3-dichloropropenoate <-> 4-Chloroacetophenone. rxn03777, no gene assigned.
- 4-Chloroacetophenone <-> CO2 + 4-Chlorobenzaldehyde. rxn03647, no gene assigned. Incomplete reaction
- 4-Chlorobenzoate <-> H2O + 4-Chlorobenzaldehyde. rxn03566 (EC 1.2.-.-), no gene assigned.
- O2 + DDT <-> cis-2,3-Dihydrodiol DDT. rxn03785 (EC 1.14.99.-), no gene assigned.
- NAD + cis-2,3-Dihydrodiol DDT <-> NADH + H+ + 2,3-Dihydroxy DDT. rxn03567 (EC 1.3.1.-), no gene assigned.
- O2 + 2,3-Dihydroxy DDT <-> 6-Oxo-2-hydroxy-7-(4'-chlorophenyl)-3,8,8,8-tetrachloroocta-2E,4E- dienoate. rxn03570 (EC 1.13.11.-), no gene assigned.
- 6-Oxo-2-hydroxy-7-(4'-chlorophenyl)-3,8,8,8-tetrachloroocta-2E,4E- dienoate <-> 4-Chlorobenzoate. rxn03769, no gene assigned.
- NADP + cis-2,3-Dihydrodiol DDT <-> NADPH + H+ + 2,3-Dihydroxy DDT. rxn03568 (EC 1.3.1.-), no gene assigned.
- H2O + Ethylenzene <-> 2 H+ + 1-Phenylethanol. rxn03787 (EC 1.17.-.-), no gene assigned.
- CO2 <-> 3-Isochromanone. rxn06931, no gene assigned.
- NH3 + Chorismate <-> H2O + ADC. PABB (EC 2.6.1.85), no gene assigned.
- ADC <-> C22210. 4-amino-4-deoxychorismate pyruvatemutase (EC 5.4.99.67), no gene assigned.
- NAD + C22210 <-> NADH + CO2 + H+ + C21272. 4-amino-4-deoxyprephenate:NAD+ oxidoreductase (decarboxylating) (EC 1.3.1.121), no gene assigned.
- CMP-N-acetylneuraminate + beta-D-Galactosyl-1,4-N-acetyl-D-glucosaminyl-glycoprotein <-> CMP + alpha-N-Acetylneuraminyl-2,6-beta-D-galactosyl-1,4-N-acetyl-D- glucosaminyl-glycoprotein. CMP-N-acetylneuraminate:beta-D-galactosyl-1,4-N-acetyl-beta-D-glucosamine alpha-2,6-N-acetylneuraminyltransferase (EC 2.4.3.1), no gene assigned.
- H2O + 6-Hydroxycyclohex-1-enecarbonyl-CoA <-> 2,6-Dihydroxycyclohexane-1-carboxyl-CoA. rxn03881 (EC 4.2.1.-), no gene assigned.
- PPi + Farnesylfarnesylgeraniol <-> Isopentenyldiphosphate + all-trans-Heptaprenyl diphosphate. rxn12008 (EC 2.5.1.-), no gene assigned.
- Isopentenyldiphosphate + DMAPP <-> PPi + Neryl diphosphate. dimethylallyl-diphosphate:isopentenyl-diphosphate dimethylallylcistransferase (EC 2.5.1.28, 2.5.1.92, 2.5.1.142), no gene assigned.
- Neryl diphosphate <-> PPi + 2-p-menthadiene. neryl-diphosphate diphosphate-lyase [cyclizing; beta-phellandrene-forming] (EC 4.2.3.51), no gene assigned.
- Isopentenyldiphosphate + Neryl diphosphate <-> PPi + (2Z,6Z)-3,7,11-trimethyldodeca-2,6,10-trien-1-yl diphosphate. R12638 (EC 2.5.1.92, 2.5.1.142), no gene assigned.
- (2Z,6Z)-3,7,11-trimethyldodeca-2,6,10-trien-1-yl diphosphate <-> PPi + (-)-endo-alpha-Bergamotene. (2Z,6Z)-farnesyl diphosphate lyase (cyclizing;(-)-endo-alpha-bergamotene-forming) (EC 4.2.3.54), no gene assigned.
- (2Z,6Z)-3,7,11-trimethyldodeca-2,6,10-trien-1-yl diphosphate <-> PPi + (+)-cis-beta-bergamotene. (2Z,6Z)-farnesyl diphosphate lyase (cyclizing;(+)-endo-beta-bergamotene-forming) (EC 4.2.3.53), no gene assigned.
- (2Z,6Z)-3,7,11-trimethyldodeca-2,6,10-trien-1-yl diphosphate <-> PPi + (-)-(4S,7R)-7-epi-zingiberene. (2Z,6Z)-farnesyl-diphosphate diphosphate-lyase (cyclizing; 7-epizingiberene-forming) (EC 4.2.3.142), no gene assigned.
- Isopentenyldiphosphate + (2Z,6Z)-3,7,11-trimethyldodeca-2,6,10-trien-1-yl diphosphate <-> PPi + C21784. R12639 (EC 2.5.1.142), no gene assigned.
- 3 Isopentenyldiphosphate + DMAPP <-> 3 PPi + C21784. dimethylallyl-diphosphate:isopentenyl-diphosphate cistransferase (adding 3 isopentenyl units) (EC 2.5.1.142), no gene assigned.
- H2O + Neryl diphosphate <-> PPi + Nerol. neryl-diphosphate diphosphohydrolase (EC 3.1.7.13), no gene assigned.
- Geranyldiphosphate <-> Nerol. rxn11903, no gene assigned. Incomplete reaction
- Isopentenyldiphosphate + Farnesyldiphosphate <-> PPi + trans,trans,cis-Geranylgeranyl diphosphate. farnesyl diphosphate:isopentenyl diphosphate farnesyl cistransferase (EC 2.5.1.-), no gene assigned.
- Isopentenyldiphosphate + trans,trans,cis-Geranylgeranyl diphosphate <-> PPi + ditrans,dicis-Pentaprenyl diphosphate. trans,trans,cis-geranylgeranyl-diphosphate:isopentenyl-diphosphate geranylgeranylcistransferase; (EC 2.5.1.-), no gene assigned.
- Isopentenyldiphosphate + ditrans,dicis-Pentaprenyl diphosphate <-> PPi + ditrans,tricis-Hexaprenyl diphosphate. ditrans,dicis-pentaprenyl-diphosphate:isopentenyl-diphosphate pentaprenylcistransferase (EC 2.5.1.-), no gene assigned.
- Isopentenyldiphosphate + ditrans,tricis-Hexaprenyl diphosphate <-> PPi + ditrans,tetracis-Heptaprenyl diphosphate. ditrans,tricis-hexaprenyl-diphosphate:isopentenyl-diphosphate hexaprenylcistransferase (EC 2.5.1.-), no gene assigned.